Pathway: Carbon metabolism - Schizosaccharomyces pombe (fission yeast)
KEGG pathway spo01200
Organism: Schizosaccharomyces pombe (fission yeast) (Eukaryotes > Fungi > Ascomycetes > Schizosaccharomycetes)
Derived from the reference map by orthology, which does not show that the pathway is active here.
Class: Pathway map

Carbon metabolism is the most basic aspect of life. This map presents an overall view of central carbon metabolism, where the number of carbons is shown for each compound denoted by a circle, excluding a cofactor (CoA, CoM, THF, or THMPT) that is replaced by an asterisk. The map contains carbon utilization pathways of glycolysis (map00010), pentose phosphate pathway (map00030), and citrate cycle (map00020), and six known carbon fixation pathways (map00710 and map00720) as well as some pathways of methane metabolism (map00680). The six carbon fixation pathways are: (1) reductive pentose phosphate cycle (Calvin cycle) in plants and cyanobacteria that perform oxygenic photosynthesis, (2) reductive citrate cycle in photosynthetic green sulfur bacteria and some chemolithoautotrophs, (3) 3-hydroxypropionate bi-cycle in photosynthetic green nonsulfur bacteria, two variants of 4-hydroxybutyrate pathways in Crenarchaeota called (4) hydroxypropionate-hydroxybutyrate cycle and (5) dicarboxylate-hydroxybutyrate cycle, and (6) reductive acetyl-CoA pathway in methanogenic bacteria.

[Pentose phosphate pathway (Pentose phosphate cycle) (module M00004, complete in this genome)]
1) beta-D-Glucose 6-phosphate => D-Glucono-1,5-lactone 6-phosphate. beta-D-Glucose 6-phosphate + NADP+ <=> D-Glucono-1,5-lactone 6-phosphate + NADPH + H+ (R02736, EC 1.1.1.363, 1.1.1.49). Catalysed by glucose-6-phosphate 1-dehydrogenase: gcd1 (2539576), zwf1 (2543200), SPOM_SPAC3C7.13C (2543207). Alternatively: beta-D-Glucose 6-phosphate + NAD+ <=> D-Glucono-1,5-lactone 6-phosphate + NADH + H+ (R10907, EC 1.1.1.363). Catalysed by glucose-6-phosphate 1-dehydrogenase: gcd1, zwf1, SPOM_SPAC3C7.13C.
2) D-Glucono-1,5-lactone 6-phosphate => 6-Phospho-D-gluconate. D-Glucono-1,5-lactone 6-phosphate + H2O <=> 6-Phospho-D-gluconate (R02035, EC 3.1.1.31). Catalysed by 6-phosphogluconolactonase: pgl1 (2538922).
3) 6-Phospho-D-gluconate => D-Ribulose 5-phosphate. 6-Phospho-D-gluconate + NADP+ <=> D-Ribulose 5-phosphate + CO2 + NADPH + H+ (R01528, EC 1.1.1.44). Catalysed by 6-phosphogluconate dehydrogenase: gnd1 (2541146). Alternatively: 6-Phospho-D-gluconate + NAD+ <=> D-Ribulose 5-phosphate + CO2 + NADH + H+ (R10221, EC 1.1.1.343). Catalysed by 6-phosphogluconate dehydrogenase: gnd1.
4) D-Ribulose 5-phosphate <=> D-Xylulose 5-phosphate (R01529, EC 5.1.3.1). Catalysed by ribulose-phosphate 3-epimerase: rpe1 (2543174).
5) From the product of step 3: D-Ribulose 5-phosphate <=> D-Ribose 5-phosphate. D-Ribose 5-phosphate <=> D-Ribulose 5-phosphate (R01056, EC 5.3.1.6). Catalysed by ribose 5-phosphate isomerase A: rki1 (2542821).
6) D-Ribose 5-phosphate + D-Xylulose 5-phosphate <=> Sedoheptulose 7-phosphate + D-Glyceraldehyde 3-phosphate. Sedoheptulose 7-phosphate + D-Glyceraldehyde 3-phosphate <=> D-Ribose 5-phosphate + D-Xylulose 5-phosphate (R01641, EC 2.2.1.1). Catalysed by transketolase: tkt1 (2540441).
7) Sedoheptulose 7-phosphate + D-Glyceraldehyde 3-phosphate <=> D-Erythrose 4-phosphate + D-Fructose 6-phosphate (R08575, EC 2.2.1.2). Catalysed by transaldolase: tal1 (2538977).
8) D-Erythrose 4-phosphate + D-Xylulose 5-phosphate <=> D-Fructose 6-phosphate + D-Glyceraldehyde 3-phosphate. D-Fructose 6-phosphate + D-Glyceraldehyde 3-phosphate <=> D-Erythrose 4-phosphate + D-Xylulose 5-phosphate (R01067, EC 2.2.1.1). Catalysed by transketolase: tkt1.
9) D-Fructose 6-phosphate <=> alpha-D-Glucose 6-phosphate. alpha-D-Glucose 6-phosphate <=> D-Fructose 6-phosphate (R13199, EC 5.3.1.9). Catalysed by glucose-6-phosphate isomerase: pgi1 (2539625).
10) alpha-D-Glucose 6-phosphate <=> beta-D-Glucose 6-phosphate (R02739, EC 5.3.1.9). Catalysed by glucose-6-phosphate isomerase: pgi1.

[Glycolysis (Embden-Meyerhof pathway), glucose => pyruvate (module M00001, complete in this genome)]
1) alpha-D-Glucose => alpha-D-Glucose 6-phosphate. ATP + alpha-D-Glucose <=> ADP + alpha-D-Glucose 6-phosphate (R01786, EC 2.7.1.1). Catalysed by hexokinase: hxk1 (2542634), hxk2 (2543607).
2) alpha-D-Glucose 6-phosphate <=> D-Fructose 6-phosphate. Reaction R13199 (pgi1), as in step 9 of module M00004.
3) D-Fructose 6-phosphate => D-Fructose 1,6-bisphosphate. ATP + D-Fructose 6-phosphate <=> ADP + D-Fructose 1,6-bisphosphate (R00756, EC 2.7.1.11). Catalysed by 6-phosphofructokinase 1: pfk1 (2539972).
4) D-Fructose 1,6-bisphosphate <=> Glycerone phosphate + D-Glyceraldehyde 3-phosphate (R01068, EC 4.1.2.13). Catalysed by fructose-bisphosphate aldolase, class II: fba1 (2540767).
5) Glycerone phosphate <=> D-Glyceraldehyde 3-phosphate. D-Glyceraldehyde 3-phosphate <=> Glycerone phosphate (R01015, EC 5.3.1.1). Catalysed by triosephosphate isomerase (TIM): tpi1 (2538729).
6) D-Glyceraldehyde 3-phosphate <=> 3-Phospho-D-glyceroyl phosphate. D-Glyceraldehyde 3-phosphate + Orthophosphate + NAD+ <=> 3-Phospho-D-glyceroyl phosphate + NADH + H+ (R01061, EC 1.2.1.12). Catalysed by glyceraldehyde 3-phosphate dehydrogenase (phosphorylating): tdh1 (2540547), gpd3 (2540975).
7) 3-Phospho-D-glyceroyl phosphate <=> 3-Phospho-D-glycerate. ATP + 3-Phospho-D-glycerate <=> ADP + 3-Phospho-D-glyceroyl phosphate (R01512, EC 2.7.2.3). Catalysed by phosphoglycerate kinase: pgk1 (2539764).
8) 3-Phospho-D-glycerate <=> 2-Phospho-D-glycerate. 2-Phospho-D-glycerate <=> 3-Phospho-D-glycerate (R01518, EC 5.4.2.11). Catalysed by 2,3-bisphosphoglycerate-dependent phosphoglycerate mutase: gpm1 (2542085).
9) 2-Phospho-D-glycerate <=> Phosphoenolpyruvate. 2-Phospho-D-glycerate <=> Phosphoenolpyruvate + H2O (R00658, EC 4.2.1.11). Catalysed by enolase 1/2/3: eno101 (2539782), eno102 (3361181).
10) Phosphoenolpyruvate => Pyruvate. ATP + Pyruvate <=> ADP + Phosphoenolpyruvate (R00200, EC 2.7.1.40). Catalysed by pyruvate kinase: pyk1 (2543557).

[Citrate cycle (TCA cycle, Krebs cycle) (module M00009, complete in this genome)]
1) Acetyl-CoA + Oxaloacetate <=> Citrate. Citrate + CoA <=> Acetyl-CoA + H2O + Oxaloacetate (R00351, EC 2.3.3.1). Catalysed by citrate synthase: cit1 (2543283).
2) Citrate => Isocitrate. Citrate <=> cis-Aconitate + H2O (R01325, EC 4.2.1.3). Catalysed by aconitate hydratase: aco1 (2541450). Then: Isocitrate <=> cis-Aconitate + H2O (R01900, EC 4.2.1.3). Catalysed by aconitate hydratase: aco1. Alternatively: Citrate <=> Isocitrate (R01324, EC 4.2.1.3). Catalysed by aconitate hydratase: aco1.
3) Isocitrate => 2-Oxoglutarate. Isocitrate + NADP+ <=> Oxalosuccinate + NADPH + H+ (R01899, EC 1.1.1.42). Catalysed by isocitrate dehydrogenase: idp1 (2542598). Then: Oxalosuccinate <=> 2-Oxoglutarate + CO2 (R00268, EC 1.1.1.42). Catalysed by isocitrate dehydrogenase: idp1. Alternatively: Isocitrate + NADP+ <=> 2-Oxoglutarate + CO2 + NADPH + H+ (R00267, EC 1.1.1.42). Catalysed by isocitrate dehydrogenase: idp1. Alternatively: Isocitrate + NAD+ <=> 2-Oxoglutarate + CO2 + NADH + H+ (R00709, EC 1.1.1.41). Catalysed by isocitrate dehydrogenase (NAD+): idh2 (2541260), idh1 (2541894).
4) 2-Oxoglutarate + Enzyme N6-(lipoyl)lysine => [Dihydrolipoyllysine-residue succinyltransferase] S-succinyldihydrolipoyllysine. 2-Oxoglutarate + Thiamin diphosphate <=> 3-Carboxy-1-hydroxypropyl-ThPP + CO2 (R00621, EC 1.2.4.2). Catalysed by 2-oxoglutarate dehydrogenase E1 component: kgd1 (2540991). Then: 3-Carboxy-1-hydroxypropyl-ThPP + Enzyme N6-(lipoyl)lysine <=> [Dihydrolipoyllysine-residue succinyltransferase] S-succinyldihydrolipoyllysine + Thiamin diphosphate (R03316, EC 1.2.4.2). Catalysed by 2-oxoglutarate dehydrogenase E1 component: kgd1. Alternatively: 2-Oxoglutarate + Enzyme N6-(lipoyl)lysine <=> [Dihydrolipoyllysine-residue succinyltransferase] S-succinyldihydrolipoyllysine + CO2 (R01700, EC 1.2.4.2). Catalysed by 2-oxoglutarate dehydrogenase E1 component: kgd1.
5) [Dihydrolipoyllysine-residue succinyltransferase] S-succinyldihydrolipoyllysine => Succinyl-CoA + Enzyme N6-(dihydrolipoyl)lysine. Succinyl-CoA + Enzyme N6-(dihydrolipoyl)lysine <=> CoA + [Dihydrolipoyllysine-residue succinyltransferase] S-succinyldihydrolipoyllysine (R02570, EC 2.3.1.61). Catalysed by 2-oxoglutarate dehydrogenase E2 component (dihydrolipoamide succinyltransferase): kgd2 (2541170).
6) Enzyme N6-(dihydrolipoyl)lysine => Enzyme N6-(lipoyl)lysine. Enzyme N6-(dihydrolipoyl)lysine + NAD+ <=> Enzyme N6-(lipoyl)lysine + NADH + H+ (R07618, EC 1.8.1.4). Catalysed by dihydrolipoyl dehydrogenase: dld1 (2543269).
7) Succinyl-CoA <=> Succinate. GTP + Succinate + CoA <=> GDP + Orthophosphate + Succinyl-CoA (R00432, EC 6.2.1.4). Catalysed by succinyl-CoA synthetase alpha subunit: SPOM_SPAC16E8.17C (2542341); succinyl-CoA synthetase beta subunit: lsc2 (2539168). Alternatively: ITP + Succinate + CoA <=> IDP + Orthophosphate + Succinyl-CoA (R00727, EC 6.2.1.4). Catalysed by succinyl-CoA synthetase alpha subunit: SPOM_SPAC16E8.17C; succinyl-CoA synthetase beta subunit: lsc2.
8) Succinate <=> Fumarate. Quinone + Succinate <=> Hydroquinone + Fumarate (R02164, EC 1.3.5.1). Catalysed by succinate dehydrogenase (ubiquinone) flavoprotein subunit: sdh1 (2541690); succinate dehydrogenase (ubiquinone) iron-sulfur subunit: sdh2 (2542842); succinate dehydrogenase (ubiquinone) cytochrome b560 subunit: sdh3 (2539100); succinate dehydrogenase (ubiquinone) membrane anchor subunit: tim18 (2541292).
9) Fumarate <=> (S)-Malate. (S)-Malate <=> Fumarate + H2O (R01082, EC 4.2.1.2). Catalysed by fumarate hydratase, class II: fum1 (2539345).
10) (S)-Malate <=> Oxaloacetate. (S)-Malate + NAD+ <=> Oxaloacetate + NADH + H+ (R00342, EC 1.1.1.37). Catalysed by malate dehydrogenase: mdh1 (2538766).

[Glycine cleavage system (module M00621, complete in this genome)]
1) Glycine + Lipoylprotein <=> [Protein]-S8-aminomethyldihydrolipoyllysine + CO2 (R03425, EC 1.4.4.2). Catalysed by glycine cleavage system P protein (glycine dehydrogenase): gcv2 (2542828).
2) [Protein]-S8-aminomethyldihydrolipoyllysine + Tetrahydrofolate <=> Dihydrolipoylprotein + 5,10-Methylenetetrahydrofolate + Ammonia (R04125, EC 2.1.2.10). Catalysed by glycine cleavage system T protein (aminomethyltransferase): gcv1 (2543195).
3) Dihydrolipoylprotein => Lipoylprotein. Dihydrolipoylprotein + NAD+ <=> Lipoylprotein + NADH + H+ (R03815, EC 1.8.1.4). Catalysed by dihydrolipoyl dehydrogenase: dld1.
4) From the substrate of step 2: Glycine + Tetrahydrofolate => Ammonia + 5,10-Methylenetetrahydrofolate. Glycine + Tetrahydrofolate + NAD+ <=> 5,10-Methylenetetrahydrofolate + Ammonia + CO2 + NADH + H+ (R01221, EC 1.4.1.27). Catalysed by glycine cleavage system P protein (glycine dehydrogenase): gcv2; dihydrolipoyl dehydrogenase: dld1; glycine cleavage system T protein (aminomethyltransferase): gcv1; glycine cleavage system H protein: gcv3 (2541294).

[Serine biosynthesis, glycerate-3P => serine (module M00020, complete in this genome)]
1) 3-Phospho-D-glycerate => 3-Phosphonooxypyruvate. 3-Phospho-D-glycerate + NAD+ <=> 3-Phosphonooxypyruvate + NADH + H+ (R01513, EC 1.1.1.95). Catalysed by D-3-phosphoglycerate dehydrogenase / 2-oxoglutarate reductase: ser3 (2539490).
2) 3-Phosphonooxypyruvate => O-Phospho-L-serine. O-Phospho-L-serine + 2-Oxoglutarate <=> 3-Phosphonooxypyruvate + L-Glutamate (R04173, EC 2.6.1.52). Catalysed by phosphoserine aminotransferase: ser1 (2542269).
3) O-Phospho-L-serine => L-Serine. O-Phospho-L-serine + H2O <=> L-Serine + Orthophosphate (R00582, EC 3.1.3.3). Catalysed by phosphoserine phosphatase: ser2 (2540968).

[Cysteine biosynthesis, serine => cysteine (module M00021, complete in this genome)]
1) L-Serine => O-Acetyl-L-serine. L-Serine + Acetyl-CoA <=> O-Acetyl-L-serine + CoA (R00586, EC 2.3.1.30). Catalysed by serine O-acetyltransferase: SPOM_SPAC1039.08 (2542932).
2) O-Acetyl-L-serine + Hydrogen sulfide => L-Cysteine. O-Acetyl-L-serine + Hydrogen sulfide <=> L-Cysteine + Acetate (R00897, EC 2.5.1.47). Catalysed by cysteine synthase: cys11 (2540946), cys12 (2542583); O-acetylhomoserine/O-acetylserine sulfhydrylase: met17 (2540849).

[Reductive pentose phosphate cycle (Calvin cycle) (module M00165, partly present)]
1) CO2 + D-Ribulose 1,5-bisphosphate => 3-Phospho-D-glycerate. Reaction R00024. No gene is listed for this step.
2) 3-Phospho-D-glycerate <=> 3-Phospho-D-glyceroyl phosphate. Reaction R01512 (pgk1), as in step 7 of module M00001.
3) 3-Phospho-D-glyceroyl phosphate <=> D-Glyceraldehyde 3-phosphate. Reaction R01061 (tdh1, gpd3), as in step 6 of module M00001.
4) D-Glyceraldehyde 3-phosphate <=> Glycerone phosphate. Reaction R01015 (tpi1), as in step 5 of module M00001.
5) D-Glyceraldehyde 3-phosphate + Glycerone phosphate <=> D-Fructose 1,6-bisphosphate. Reaction R01068 (fba1), as in step 4 of module M00001.
6) D-Fructose 1,6-bisphosphate => D-Fructose 6-phosphate. D-Fructose 1,6-bisphosphate + H2O <=> D-Fructose 6-phosphate + Orthophosphate (R00762, EC 3.1.3.11). Catalysed by fructose-1,6-bisphosphatase I: fbp1 (2540031).
7) D-Fructose 6-phosphate + D-Glyceraldehyde 3-phosphate <=> D-Erythrose 4-phosphate + D-Xylulose 5-phosphate. Reaction R01067 (tkt1), as in step 8 of module M00004.
8) D-Erythrose 4-phosphate + Glycerone phosphate => Sedoheptulose 1,7-bisphosphate. Sedoheptulose 1,7-bisphosphate <=> Glycerone phosphate + D-Erythrose 4-phosphate (R01829, EC 4.1.2.13). Catalysed by fructose-bisphosphate aldolase, class II: fba1.
9) From the product of step 7: D-Erythrose 4-phosphate + D-Fructose 6-phosphate <=> Sedoheptulose 7-phosphate + D-Glyceraldehyde 3-phosphate. Reaction R08575 (tal1), as in step 7 of module M00004.
10) From the product of step 8: Sedoheptulose 1,7-bisphosphate => Sedoheptulose 7-phosphate. Reaction R01845. No gene is listed for this step.
11) Sedoheptulose 7-phosphate + D-Glyceraldehyde 3-phosphate <=> D-Ribose 5-phosphate + D-Xylulose 5-phosphate. Reaction R01641 (tkt1), as in step 6 of module M00004.
12) D-Ribose 5-phosphate <=> D-Ribulose 5-phosphate. Reaction R01056 (rki1), as in step 5 of module M00004.
13) From the product of step 11: D-Xylulose 5-phosphate <=> D-Ribulose 5-phosphate. Reaction R01529 (rpe1), as in step 4 of module M00004.
14) D-Ribulose 5-phosphate => D-Ribulose 1,5-bisphosphate. Reaction R01523. No gene is listed for this step.

[C4-dicarboxylic acid cycle, NAD - malic enzyme type (module M00171, partly present)]
1) Phosphoenolpyruvate => Oxaloacetate. Reaction R00345. No gene is listed for this step.
2) Oxaloacetate <=> L-Aspartate. L-Aspartate + 2-Oxoglutarate <=> Oxaloacetate + L-Glutamate (R00355, EC 2.6.1.1). Catalysed by aspartate aminotransferase, cytoplasmic: caa1 (2543020); aspartate aminotransferase, mitochondrial: maa1 (2541186).
3) L-Aspartate <=> Oxaloacetate. Reaction R00355 (caa1, maa1), as in step 2 of module M00171.
4) Oxaloacetate <=> (S)-Malate. Reaction R00342 (mdh1), as in step 10 of module M00009.
5) (S)-Malate <=> Pyruvate. (S)-Malate + NAD+ <=> Pyruvate + CO2 + NADH + H+ (R00214, EC 1.1.1.38). Catalysed by malate dehydrogenase (oxaloacetate-decarboxylating): mae2 (2539592), SPOM_SPAC750.08C (2542710).
6) Pyruvate <=> L-Alanine. L-Alanine + 2-Oxoglutarate <=> Pyruvate + L-Glutamate (R00258, EC 2.6.1.2). Catalysed by alanine transaminase: alt1 (2540891).
7) L-Alanine <=> Pyruvate. Reaction R00258 (alt1), as in step 6 of module M00171.
8) Pyruvate => Phosphoenolpyruvate. Reaction R00206. No gene is listed for this step.

[Further reactions]
* Acetoacetyl-CoA <=> Acetyl-CoA. 2 Acetyl-CoA <=> CoA + Acetoacetyl-CoA (R00238, EC 2.3.1.9). Catalysed by acetyl-CoA C-acetyltransferase: erg10 (2540616).
* Pyruvate => Oxaloacetate. ATP + Pyruvate + HCO3- <=> ADP + Orthophosphate + Oxaloacetate (R00344, EC 6.4.1.1). Catalysed by pyruvate carboxylase: pyr1 (2539661).
* Hydrogen peroxide => Oxygen. 2 Hydrogen peroxide <=> Oxygen + 2 H2O (R00009, EC 1.11.1.6). Catalysed by catalase: ctt1 (2539418).
* Glycine => L-Serine. 5,10-Methylenetetrahydrofolate + Glycine + H2O <=> Tetrahydrofolate + L-Serine (R00945, EC 2.1.2.1). Catalysed by glycine hydroxymethyltransferase: shm2 (2542242), shm1 (2542651).
* D-Glycerate => 3-Phospho-D-glycerate. ATP + D-Glycerate <=> ADP + 3-Phospho-D-glycerate (R01514, EC 2.7.1.31). Catalysed by D-glycerate 3-kinase: mug58 (2543381).
* Acetate => Acetyl-CoA. ATP + Acetate + CoA <=> AMP + Diphosphate + Acetyl-CoA (R00235, EC 6.2.1.1). Catalysed by acetyl-CoA synthetase: acs1 (2539546).
* 3-Hydroxypropionyl-CoA => 3-Hydroxypropanoate. 3-Hydroxypropanoate + CoA <=> 3-Hydroxypropionyl-CoA + H2O (R03158, EC 3.1.2.4). Catalysed by 3-hydroxyisobutyryl-CoA hydrolase: snr1 (2540394).
* Glycerone => Glycerone phosphate. ATP + Glycerone <=> ADP + Glycerone phosphate (R01011, EC 2.7.1.29). Catalysed by triose/dihydroxyacetone kinase / FAD-AMP lyase (cyclizing): dak1 (2541809), dak2 (2541810).
* D-Ribose 5-phosphate <=> 5-Phospho-alpha-D-ribose 1-diphosphate. ATP + D-Ribose 5-phosphate <=> AMP + 5-Phospho-alpha-D-ribose 1-diphosphate (R01049, EC 2.7.6.1). Catalysed by ribose-phosphate pyrophosphokinase: SPOM_SPCC1620.06C (2538924), prs5 (2541014), SPOM_SPAC4A8.14 (2543525).
* Isocitrate => Glyoxylate. Isocitrate <=> Succinate + Glyoxylate (R00479, EC 4.1.3.1). Catalysed by isocitrate/methylisocitrate lyase: icl1 (2539803).
* Pyruvate => Acetyl-CoA. Pyruvate + CoA + NAD+ <=> Acetyl-CoA + CO2 + NADH + H+ (R00209, EC 1.2.1.104). Catalysed by pyruvate dehydrogenase E1 component subunit alpha: pda1 (2541579); pyruvate dehydrogenase E1 component subunit beta: pdb1 (2540273); dihydrolipoyl dehydrogenase: dld1; pyruvate dehydrogenase E2 component (dihydrolipoyllysine-residue acetyltransferase): lat1 (2538797).
* 2-Oxoglutarate => Succinyl-CoA. 2-Oxoglutarate + CoA + NAD+ <=> Succinyl-CoA + CO2 + NADH + H+ (R08549, EC 1.2.1.105). Catalysed by 2-oxoglutarate dehydrogenase E1 component: kgd1; dihydrolipoyl dehydrogenase: dld1; 2-oxoglutarate dehydrogenase E2 component (dihydrolipoamide succinyltransferase): kgd2.
* alpha-D-Glucose 6-phosphate <=> beta-D-Fructose 6-phosphate (R02740, EC 5.3.1.9). Catalysed by glucose-6-phosphate isomerase: pgi1.
* L-Serine => Ammonia + Pyruvate. L-Serine <=> Pyruvate + Ammonia (R00220, EC 4.3.1.19). Catalysed by threonine dehydratase: tda1 (2540162).
* D-Gluconic acid => 6-Phospho-D-gluconate. ATP + D-Gluconic acid <=> ADP + 6-Phospho-D-gluconate (R01737, EC 2.7.1.12). Catalysed by gluconokinase: idn1 (2543385).
* Formaldehyde => Formate. S-(Hydroxymethyl)glutathione + NAD+ <=> S-Formylglutathione + NADH + H+ (R06983, EC 1.1.1.284). Catalysed by S-(hydroxymethyl)glutathione dehydrogenase / alcohol dehydrogenase: fmd3 (2538802), fmd1 (2540073).
* Formamide => Formate + Ammonia. Formamide + H2O <=> Formate + Ammonia (R00524, EC 3.5.1.49). Catalysed by formamidase: SPOM_SPAC869.04 (2543137).

[Modules complete in this genome]
* Serine biosynthesis, glycerate-3P => serine (M00020)
* Cysteine biosynthesis, serine => cysteine (M00021)
* Citrate cycle, first carbon oxidation, oxaloacetate => 2-oxoglutarate (M00010)
* Citrate cycle, second carbon oxidation, 2-oxoglutarate => oxaloacetate (M00011)
* Glycolysis, core module involving three-carbon compounds (M00002)
* Pentose phosphate pathway (Pentose phosphate cycle) (M00004)
* PRPP biosynthesis, ribose-5P => PRPP (M00005)
* Pentose phosphate pathway, oxidative phase, glucose-6P => ribulose-5P (M00006)
* Glycolysis (Embden-Meyerhof pathway), glucose => pyruvate (M00001)
* Pentose phosphate pathway, non-oxidative phase, fructose-6P => ribose-5P (M00007)
* Citrate cycle (TCA cycle, Krebs cycle) (M00009)
* Glycine cleavage system (M00621)
* Pyruvate oxidation, pyruvate => acetyl-CoA (M00307)
